One subsystem of AGORA2 Escherichia coli KTE133, a genome-scale metabolic model of Escherichia coli KTE133, version 2.01: 17 reactions and 37 genes.

1. S Propane 1 2 diol dehydratase, EC 4.2.1.28
   (S)-propane-1,2-diol -> Water + Propanal  (cytosol)
   Genes: (WP_001256911.1 or WIW_RS12695) or (WIW_RS12685 or WP_001090586.1) or (WP_001616859.1 or WIW_RS12690)
   MetaNetX MNXR7633

2. 2-Hydroxybutyrate:NAD+ Oxidoreductase, EC 1.1.1.27
   2-Hydroxybutyrate + Nicotinamide adenine dinucleotide <-> 2-Oxobutanoate + proton + Nicotinamide adenine dinucleotide - reduced  (cytosol)
   Genes: WIW_RS12850 or WIW_RS04795
   Rhea 36374; KEGG R01000; MetaNetX MNXR94796

3. 2-Oxobutanoate formate lyase, EC 2.3.1.54
   2-Oxobutanoate + Coenzyme A -> Formate + Propanoyl-CoA  (cytosol)
   Genes: (WIW_RS18780 or WIW_RS03025 or WIW_RS07250) or WIW_RS07250
   MetaNetX MNXR3938

4. 2-Methylcitrate Synthase, EC 2.3.3.5
   Water + Oxaloacetate + Propanoyl-CoA -> 2-methylcitrate(3-) + Coenzyme A + proton  (cytosol)
   Genes: (WIW_RS20850 or WP_001285889.1) or WIW_RS02725
   Rhea 23783; KEGG R00931; MetaNetX MNXR101417

5. 2-methylcitrate dehydratase, EC 4.2.1.79
   2-methylcitrate(3-) -> (Z)-but-2-ene-1,2,3-tricarboxylate + Water  (cytosol)
   Genes: WP_001275853.1 or WIW_RS20845
   MetaNetX MNXR33677

6. 2-methylisocitrate dehydratase, EC 4.2.1.99
   (Z)-but-2-ene-1,2,3-tricarboxylate + Water -> (2S,3R)-3-hydroxybutane-1,2,3-tricarboxylate  (cytosol)

7. methylisocitrate lyase, EC 4.1.3.30
   (2S,3R)-3-hydroxybutane-1,2,3-tricarboxylate <-> Pyruvate + Succinate  (cytosol)
   Genes: WP_000052185.1 or WIW_RS20855
   MetaNetX MNXR3442

8. Malonyl CoA pyruvate carboxytransferase
   Malonyl-CoA + Pyruvate <-> Acetyl-CoA + Oxaloacetate  (cytosol)
   Genes: WIW_RS01395 or WP_000013038.1
   MetaNetX MNXR14578

9. S 2 Methyl 3 oxopropanoyl CoA pyruvate carboxyltransferase
   (S)-methylmalonyl-CoA(5-) + Pyruvate <-> Oxaloacetate + Propanoyl-CoA  (cytosol)
   Genes: WIW_RS01395 or WP_000013038.1
   MetaNetX MNXR84576

10. Propanoyl-CoA:acetyl-CoA C-acyltransferase
   choloyl-CoA(4-) + Propanoyl-CoA <-> 3alpha,7alpha,12alpha-trihydroxy-24-oxo-5beta-cholestan-26-oyl-CoA(4-) + Coenzyme A  (cytosol)
   Genes: WIW_RS20825 or WP_001350210.1

11. Phosphate acetyltransferase, EC 2.3.1.8
   hydrogenphosphate + Propanoyl-CoA -> Coenzyme A + Propanoyl phosphate  (cytosol)
   Genes: WIW_RS11210 or WP_000086709.1
   MetaNetX MNXR4501

12. Propionate kinase, EC 2.7.2.1
   ADP + Propanoyl phosphate <-> ATP + Propionate  (cytosol)
   Genes: (WIW_RS11215 or WIW_RS07245 or WP_000095707.1) or WIW_RS07245 or WIW_RS07245
   MetaNetX MNXR4375

13. Acetate Coenzyme A Ligase (ADP-Forming), EC 6.2.1.13
   ATP + Coenzyme A + Propionate -> ADP + hydrogenphosphate + Propanoyl-CoA  (cytosol)
   Genes: (WIW_RS02370 or WP_000078222.1) and (WP_000010242.1 or WIW_RS20840)
   MetaNetX MNXR95221

14. Acetyl Coenzyme A Synthase (Propionate), EC 6.2.1.17
   ATP + Coenzyme A + Propionate -> AMP + Propanoyl-CoA + Diphosphate  (cytosol)
   Genes: WP_000010242.1 or WIW_RS20840
   MetaNetX MNXR95222

15. 3-Hydroxypropionate Dehydrogenase, EC 1.1.1.59
   3-hydroxypropionate + Nicotinamide adenine dinucleotide <-> proton + 3-oxopropanoate + Nicotinamide adenine dinucleotide - reduced  (cytosol)
   Genes: WIW_RS15165
   MetaNetX MNXR161

16. 3-Oxopropanoate:NADP+ oxidoreductase (decarboxylating, CoA-acetylating)
   Coenzyme A + 3-oxopropanoate + Nicotinamide adenine dinucleotide phosphate <-> proton + Malonyl-CoA + Nicotinamide adenine dinucleotide phosphate - reduced  (cytosol)
   Genes: WP_001289178.1 or WIW_RS05660 or WP_000799949.1
   MetaNetX MNXR8994

17. Acetoacetyl Coenzyme A:Acetate Coa-Transferase, EC 6.2.1.16
   Acetoacetate + ATP + Coenzyme A -> Acetoacetyl-CoA + AMP + Diphosphate  (cytosol)
   Genes: (WP_001295492.1 or WIW_RS14065) and unknown gene
   Rhea 16120; KEGG R01357; MetaNetX MNXR95136

Subsystem: Propanoate metabolism